Porphyrin and chlorophyll metabolism in Veillonella dispar ATCC 17748
Subsystem of . (ModelSEED/MicrobiomeNotebooks), a genome-scale metabolic model of Veillonella dispar ATCC 17748. It holds 40 reactions and 35 genes.
The model file names no subsystems; reactions are grouped by the subsystem or pathway that their identifiers have in BiGG, VMH, KEGG or MetaCyc, so a group may be only a fragment of its pathway.

- 4 H+ + UroporphyrinogenI -> 4 CO2 + CoproporphyrinogenI in the cytosol. Uroporphyrinogen I carboxy-lyase (EC 4.1.1.37), encoded by NBPJEL_01000.
- S-Adenosyl-L-methionine + Precorrin 2 <-> S-Adenosyl-homocysteine + H+ + Precorrin 3A in the cytosol. S-Adenosyl-L-methionine:precorrin-4 C20-methyltransferase (EC 2.1.1.130), encoded by NBPJEL_03755.
- S-Adenosyl-L-methionine + Cobalt-precorrin 4 <-> S-Adenosyl-homocysteine + H+ + Cobalt-precorrin 5 in the cytosol. cobalt-precorrin-4 methyltransferase (EC 2.1.1.133), encoded by NBPJEL_03700.
- S-Adenosyl-L-methionine + Precorrin 4 <-> S-Adenosyl-homocysteine + H+ + Precorrin 5 in the cytosol. S-adenosyl-L-methionine:precorrin-4 C11 methyltransferase (EC 2.1.1.133), encoded by NBPJEL_03700.
- S-Adenosyl-L-methionine + Cobalt-precorrin 5B <-> S-Adenosyl-homocysteine + H+ + Cobalt-precorrin 6 in the cytosol. S-adenosyl-L-methionine:cobalt-precorrin-5B (C1)-methyltransferase (EC 2.1.1.195), encoded by NBPJEL_03685.
- S-Adenosyl-L-methionine + Cobalt-precorrin 3 <-> S-Adenosyl-homocysteine + Cobalt-precorrin 4 in the cytosol. precorrin-3B C17-methyltransferase (EC 2.1.1.131), encoded by NBPJEL_03710.
- S-Adenosyl-L-methionine + Cobalt-precorrin 6B <-> S-Adenosyl-homocysteine + H+ + Cobalt-precorrin 7 in the cytosol. rxn07588 (EC 2.1.1.-, 2.1.1.132), encoded by NBPJEL_03695.
- S-Adenosyl-L-methionine + Cobalt-precorrin 7 <-> S-Adenosyl-homocysteine + H+ + Cobalt-precorrin 8 in the cytosol. S-adenosyl-L-methionine:cobalt-precorrin-7 C5-methyltransferase (EC 2.1.1.289), encoded by NBPJEL_03690.
- S-Adenosyl-L-methionine + Cobalt-precorrin 2 <-> S-Adenosyl-homocysteine + H+ + Cobalt-factor III in the cytosol. S-adenosyl-L-methionine:cobalt-factor-II C20-methyltransferase (EC 2.1.1.151), encoded by NBPJEL_03755.
- 2 H+ + Cobalt-precorrin 8 <-> Cobyrinate in the cytosol. precorrin-8X methylmutase (EC 5.4.1.2, 5.4.99.60), encoded by NBPJEL_03720.
- 2 H2O + 2 ATP + 2 L-Glutamine + Cobyrinate -> 2 ADP + 2 Phosphate + 2 L-Glutamate + 2 H+ + Cob(II)yrinate diamide in the cytosol. cobyrinate:L-glutamine amido-ligase (ADP-forming) (EC 6.3.5.11), encoded by NBPJEL_03760.
- S-Adenosyl-L-methionine + Cobalt-precorrin 7 -> CO2 + S-Adenosyl-homocysteine + Cobalt-precorrin 8 in the cytosol. S-adenosyl-L-methionine:precorrin-7 C15-methyltransferase (C-12-decarboxylating) (EC 2.1.1.196), encoded by NBPJEL_03690.
- NADPH + H+ + Cobalt-precorrin 6 <-> NADP + Cobalt-precorrin 6B in the cytosol. precorrin-6A reductase (EC 1.3.1.54), encoded by NBPJEL_03715.
- H2O + Cobalt-precorrin 5 <-> Acetaldehyde + Cobalt-precorrin 5B in the cytosol. cobalt-precorrin 5A acylhydrolase (EC 3.7.1.12), encoded by NBPJEL_03705 or NBPJEL_03705.
- ATP + H+ + Cob(I)yrinate diamide -> Triphosphate + Adenosyl cobyrinate diamide in the cytosol. ATP:cob(I)yrinic acid-a,c-diamide Cobeta-adenosyltransferase (EC 2.5.1.17), encoded by NBPJEL_03765 or NBPJEL_09920 or NBPJEL_05145 or NBPJEL_08685.
- ATP + Cbl <-> Calomide + Triphosphate in the cytosol. ATP:cob(I)alamin Co-beta-adenosyltransferase (EC 2.5.1.17), encoded by NBPJEL_03765 or NBPJEL_09920 or NBPJEL_05145 or NBPJEL_08685.
- alpha-Ribazole + Adenosylcobinamide-GDP <-> H+ + GMP + Calomide in the cytosol. Adenosylcobalamin 5'-phosphate synthase (EC 2.7.8.26), encoded by NBPJEL_05120.
- 4 H2O + 4 ATP + 4 L-Glutamine + Adenosyl cobyrinate diamide -> 4 ADP + 4 Phosphate + 4 L-Glutamate + 4 H+ + Adenosylcobyric acid in the cytosol. adenosylcobyric acid synthase (glutamine-hydrolysing) (EC 6.3.5.10), encoded by NBPJEL_05130.
- ATP + (R)-1-Aminopropan-2-yl phosphate + Adenosylcobyric acid -> ADP + Phosphate + H+ + Adenosyl cobinamide phosphate in the cytosol. adenosylcobyric acid:(R)-1-aminopropan-2-yl phosphate ligase (EC 6.3.1.10), encoded by NBPJEL_05125.
- GTP + Adenosyl cobinamide phosphate -> PPi + H+ + Adenosylcobinamide-GDP in the cytosol. Adenosyl cobinamide phosphate guanyltransferase (EC 2.7.7.62), encoded by NBPJEL_05135.
- 1-Aminopropan-2-ol + Adenosylcobyric acid <-> H2O + Adenosyl cobinamide in the cytosol. adenosylcobinamide amidohydrolase (EC 3.5.1.90), encoded by NBPJEL_01310.
- ATP + Adenosyl cobinamide -> ADP + H+ + Adenosyl cobinamide phosphate in the cytosol. Adenosyl cobinamide kinase (EC 2.7.1.156), encoded by NBPJEL_05135.
- GTP + Adenosyl cobinamide -> GDP + H+ + Adenosyl cobinamide phosphate in the cytosol. rxn04413 (EC 2.7.1.156), encoded by NBPJEL_05135.
- ATP + 1-Aminopropan-2-ol + Adenosylcobyric acid -> ADP + Phosphate + H+ + Adenosyl cobinamide in the cytosol. adenosylcobyric acid:(R)-1-aminopropan-2-ol ligase (ADP-forming) (EC 6.3.1.10), encoded by NBPJEL_05125.
- 2 5-Aminolevulinate -> 2 H2O + H+ + Porphobilinogen in the cytosol. 5-aminolevulinate hydro-lyase (adding 5-aminolevulinate and cyclizing; porphobilinogen-forming) (EC 4.2.1.24), encoded by NBPJEL_07565.
- H2O + 4 Porphobilinogen -> 4 NH3 + Hydroxymethylbilane in the cytosol. porphobilinogen:(4-[2-carboxyethyl]-3-[carboxymethyl]pyrrol-2-yl)methyltransferase (hydrolysing) (EC 2.5.1.61, 4.3.1.8), encoded by NBPJEL_07575.
- Hydroxymethylbilane <-> H2O + UroporphyrinogenIII in the cytosol. Hydroxymethylbilane hydro-lyase(cyclizing) (EC 4.2.1.75), encoded by NBPJEL_07570.
- 4 H+ + UroporphyrinogenIII -> 4 CO2 + CoproporphyrinogenIII in the cytosol. Uroporphyrinogen-III carboxy-lyase (EC 4.1.1.37), encoded by NBPJEL_01000.
- NAD + Precorrin 2 <-> NADH + 2 H+ + Sirohydrochlorin in the cytosol. S-Adenosyl-L-methionine:uroporphyrin-III C-methyltransferase (EC 1.3.1.76), encoded by NBPJEL_07585.
- Co2+ + Sirohydrochlorin <-> 2 H+ + Cobalt-precorrin 2 in the cytosol. sirohydrochlorin cobalt-lyase (EC 4.99.1.3), encoded by NBPJEL_03740 or NBPJEL_03745 or NBPJEL_03750.
- 2 H+ + Siroheme <-> Sirohydrochlorin + Fe2+ in the cytosol. S-Adenosyl-L-methionine:uroporphyrin-III C-methyltransferase (EC 4.99.1.4), encoded by NBPJEL_07585.
- 5-Aminolevulinate <-> L-Glutamate1-semialdehyde in the cytosol. (S)-4-Amino-5-oxopentanoate 4,5-aminomutase (EC 5.4.3.8), encoded by NBPJEL_07560.
- ATP + H+ + Cobinamide -> Triphosphate + Adenosyl cobinamide in the cytosol. ATP:cobinamide Cobeta-adenosyltransferase (EC 2.5.1.17), encoded by NBPJEL_03765 or NBPJEL_09920 or NBPJEL_05145 or NBPJEL_08685 or NBPJEL_03765.
- 3 O2 + 2 ProtoporphyrinogenIX -> 6 H2O + 2 Protoporphyrin in the cytosol. Protoporphyrinogen-IX:oxygen oxidoreductase (EC 1.3.3.4), encoded by NBPJEL_01010.
- 3 O2 + ProtoporphyrinogenIX <-> 3 H2O2 + Protoporphyrin in the cytosol. protoporphyrinogen oxidase (EC 1.3.3.4), encoded by NBPJEL_01010.
- ATP + L-Threonine -> ADP + H+ + L-Threonine phosphate in the cytosol. ATP:L-threonine O-phosphotransferase (EC 2.7.1.-, 2.7.1.177), encoded by NBPJEL_05115.
- H+ + L-Threonine phosphate -> CO2 + (R)-1-Aminopropan-2-yl phosphate in the cytosol. L-threonine-O-3-phosphate carboxy-lyase (EC 4.1.1.81), encoded by NBPJEL_05110.
- Nicotinate ribonucleotide + Dimethylbenzimidazole <-> H+ + Niacin + alpha-Ribazole 5'-phosphate in the cytosol. Nicotinate-nucleotide:dimethylbenzimidazole phospho-D-ribosyltransferase (EC 2.4.2.21), encoded by NBPJEL_07780 or NBPJEL_07785 or NBPJEL_08665 or NBPJEL_08735.
- H2O + alpha-Ribazole 5'-phosphate -> Phosphate + alpha-Ribazole in the cytosol. alpha-ribazole 5-phosphate phosphatase (EC 3.1.3.73), no gene assigned.
- NADP + Precorrin 6B <-> NADPH + H+ + Precorrin 6A in the cytosol. precorrin-6Y:NADP+ oxidoreductase (EC 1.3.1.54), encoded by NBPJEL_03715 or NBPJEL_03715.